Gut microbiome atlas model msp_0211: Valine, leucine and isoleucine biosynthesis
Organism: Mediterranea massiliensis (metagenomic species pangenome msp_0211)
13 reactions.
The model file names no subsystems; reactions are grouped by the subsystem or pathway that their identifiers have in BiGG, VMH, KEGG or MetaCyc, so a group may be only a fragment of its pathway.

1. rxn00735, EC 1.1.1.85
   NADH + CO2 + 2-Oxobutyrate <=> NAD + D-erythro-3-Methylmalate  (cytosol)

2. rxn02751
   H2O + Citraconate <=> D-erythro-3-Methylmalate  (cytosol)

3. 3-Carboxy-3-hydroxy-4-methylpentanoate 3-methyl-2-oxobutanoate-lyase, EC 2.3.3.13, 4.1.3.12
   H2O + Acetyl-CoA + 3-Methyl-2-oxobutanoate => CoA + H+ + 2-Isopropylmalate  (cytosol)

4. 2-Isopropylmalate hydro-lyase, EC 4.2.1.33
   2-Isopropylmalate <=> H2O + 2-Isopropylmaleate  (cytosol)

5. 3-Isopropylmalate hydro-lyase, EC 4.2.1.33
   3-Isopropylmalate <=> H2O + 2-Isopropylmaleate  (cytosol)

6. 3-Isopropylmalate:NAD+ oxidoreductase, EC 1.1.1.85
   NAD + 3-Isopropylmalate <=> NADH + H+ + 2-isopropyl-3-oxosuccinate  (cytosol)

7. (R)-2,3-Dihydroxy-3-methylbutanoate:NADP+ oxidoreductase, EC 1.1.1.86
   NADPH + H+ + 2-Oxo-3-hydroxyisovalerate => NADP + 2,3-Dihydroxy-isovalerate  (cytosol)

8. rxn05109, EC 2.3.3.-, 2.3.1.182
   H2O + Pyruvate + Acetyl-CoA => CoA + H+ + D-Citramalate  (cytosol)

9. (R)-2-Methylmalate hydro-lyase, EC 4.2.1.35
   D-Citramalate <=> H2O + Citraconate  (cytosol)

10. 2-aceto-2-hydroxybutanoate synthase, EC 4.1.3.18
   Pyruvate + H+ + 2-Oxobutyrate => CO2 + 2-Aceto-2-hydroxybutanoate  (cytosol)

11. (S)-2-Aceto-2-hydroxybutanoate:NADP+ oxidoreductase (isomerizing), EC 1.1.1.86, 5.4.99.3
   2-Aceto-2-hydroxybutanoate <=> (R)-3-Hydroxy-3-methyl-2-oxopentanoate  (cytosol)

12. (R)-2,3-Dihydroxy-3-methylpentanoate:NADP+ oxidoreductase, EC 1.1.1.86
   NADPH + H+ + (R)-3-Hydroxy-3-methyl-2-oxopentanoate => NADP + 2,3-Dihydroxy-3-methylvalerate  (cytosol)

13. (R)-2,3-Dihydroxy-3-methylpentanoate hydro-lyase, EC 4.2.1.9
   2,3-Dihydroxy-3-methylvalerate => H2O + 3MOP  (cytosol)